Solanum_lycopersicum_SEED_model (dengxiao01/model_contorl): genome-scale metabolic model of Solanum lycopersicum
File Slycopersicum-iTAGv2.3.sbml in the GitHub repository dengxiao01/model_contorl.

The model has 1121 reactions, 1179 metabolites and 822 genes. Metabolites by compartment: stroma_0 349, cytosol_0 331, mitochondria_0 185, peroxisome_0 118, endoplasmic_Reticulum_0 62, nucleus_0 54, extracellular_0 30, vacuole_0 24, Golgi_0 13, cell_Wall_0 12, mitochondria_IMMem_0 1.
The model file names no subsystems; reactions are grouped by the subsystem or pathway that their identifiers have in BiGG, VMH, KEGG or MetaCyc, so a group may be only a fragment of its pathway.

Subsystems (reactions, genes):
- Transport: 248, 58
- Reactions with no subsystem: 59, 53
- Pyrimidine metabolism: 59, 29
- Purine metabolism: 46, 37
- Glycolysis / Gluconeogenesis: 45, 93
- Phenylpropanoid biosynthesis: 32, 22
- Cysteine and methionine metabolism: 25, 39
- Arginine and proline metabolism: 25, 18
- Fatty acid biosynthesis: 25, 26
- Glycine, serine and threonine metabolism: 24, 27
- Terpenoid backbone biosynthesis: 24, 23
- Nicotinate and nicotinamide metabolism: 22, 12
- Alanine, aspartate and glutamate metabolism: 21, 26
- Ubiquinone and other terpenoid-quinone biosynthesis: 21, 20
- Phenylalanine, tyrosine and tryptophan biosynthesis: 18, 23
- Exchange and demand reactions: 18, 0
- Pentose phosphate pathway: 17, 22
- Citrate cycle (TCA cycle): 16, 24
- Glyoxylate and dicarboxylate metabolism: 15, 24
- Riboflavin metabolism: 15, 9
- Vitamin B6 metabolism: 14, 3
- One carbon pool by folate: 14, 13
- Folate biosynthesis: 14, 2
- superpathway of fatty acid biosynthesis II (plant): 12, 11
- Thiamine metabolism: 11, 6
- Starch and sucrose metabolism: 10, 32
- Histidine metabolism: 10, 7
- Pantothenate and CoA biosynthesis: 9, 7
- long-chain fatty acid activation: 9, 11
- Valine, leucine and isoleucine degradation: 9, 3
- Valine, leucine and isoleucine biosynthesis: 8, 12
- Carbon fixation in photosynthetic organisms: 7, 13
- Glutathione metabolism: 7, 4
- Phenylalanine metabolism: 7, 20
- Pyruvate metabolism: 6, 10
- suberin monomers biosynthesis: 6, 9
- C4 photosynthetic carbon assimilation cycle, NADP-ME type: 6, 0
- Cutin, suberine and wax biosynthesis: 6, 2
- fatty acid elongation -- saturated: 6, 3
- (aminomethyl)phosphonate degradation: 5, 12
- Lysine biosynthesis: 5, 6
- oleate biosynthesis I (plants): 5, 16
- oxygenic photosynthesis: 5, 34
- superpathway of acetyl-CoA biosynthesis: 5, 5
- Pentose and glucuronate interconversions: 4, 9
- Sulfur metabolism: 4, 4
- Flavonoid biosynthesis: 4, 5
- C4 photosynthetic carbon assimilation cycle, NAD-ME type: 4, 0
- 2-oxoisovalerate decarboxylation to isobutanoyl-CoA: 4, 6
- ubiquinol-9 biosynthesis (prokaryotic): 4, 2
- superpathway of branched chain amino acid biosynthesis: 4, 4
- NAD/NADH phosphorylation and dephosphorylation: 3, 1
- Nitrogen metabolism: 3, 2
- Cyanoamino acid metabolism: 3, 3
- Biotin metabolism: 3, 2
- ophiobolin F biosynthesis: 3, 2
- octane oxidation: 3, 11
- fatty acid salvage: 3, 11
- heterolactic fermentation: 3, 3
- phytyl diphosphate biosynthesis: 3, 2
- cis-vaccenate biosynthesis: 3, 7
- 2-oxoglutarate decarboxylation to succinyl-CoA: 3, 6
- L-methionine biosynthesis I: 3, 2
- ubiquinol-9 biosynthesis (eukaryotic): 3, 2
- chlorophyll a biosynthesis II: 3, 2
- monolignol glucosides biosynthesis: 3, 0
- gamma-linolenate biosynthesis II (animals): 3, 11
- molybdenum cofactor biosynthesis: 3, 2
- thioredoxin pathway: 3, 4
- C4 photosynthetic carbon assimilation cycle, PEPCK type: 3, 0
- itaconate biosynthesis I: 3, 0
- Fatty Acid Degradation: 2, 5
- Glycerophospholipid metabolism: 2, 4
- Amino sugar and nucleotide sugar metabolism: 2, 5
- Galactose metabolism: 2, 7
- Ascorbate and aldarate metabolism: 2, 5
- Fructose and mannose metabolism: 2, 4
- biotin biosynthesis I: 2, 3
- superpathway of purine nucleotides de novo biosynthesis II: 2, 4
- pyrimidine deoxyribonucleotides de novo biosynthesis III: 2, 4
- L-methionine biosynthesis II (plants): 2, 1
- superpathway of ammonia assimilation (plants): 2, 1
- pyridoxal 5'-phosphate biosynthesis II: 2, 2
- phylloquinol biosynthesis: 2, 1
- cutin biosynthesis: 2, 1
- thiazole biosynthesis III (eukaryotes): 2, 1
- assimilatory sulfate reduction II: 2, 1
- ribose phosphorylation: 2, 1
- sucrose degradation II (sucrose synthase): 2, 6
- pyruvate fermentation to ethanol II: 1, 4
- superpathway of chorismate metabolism: 1, 1
- S-methyl-L-methionine cycle: 1, 1
- Fatty acid elongation: 1, 2
- N-glucosylnicotinate metabolism: 1, 0
- Synthesis and degradation of ketone bodies: 1, 3
- Tyrosine metabolism: 1, 2
- L-lysine biosynthesis I: 1, 2
- beta-Alanine metabolism: 1, 1
- ATP biosynthesis: 1, 8
- superpathway of histidine, purine, and pyrimidine biosynthesis: 1, 1
- sporopollenin precursors biosynthesis: 1, 2
- Biosynthesis of unsaturated fatty acids: 1, 2
- glycerol-3-phosphate to cytochrome bo oxidase electron transfer: 1, 1
- L-methionine salvage from L-homocysteine: 1, 2
- aerobic respiration I (cytochrome c): 1, 8
- superpathway of cytosolic glycolysis (plants), pyruvate dehydrogenase and TCA cycle: 1, 6
- nitrate reduction II (assimilatory): 1, 2
- mannitol degradation II: 1, 4
- mixed acid fermentation: 1, 5
- plastoquinol-9 biosynthesis I: 1, 2
- UDP-beta-L-arabinose biosynthesis II (from beta-L-arabinose): 1, 2
- luteolin biosynthesis: 1, 1
- pyridine nucleotide cycling (plants): 1, 2
- methylerythritol phosphate pathway II: 1, 1
- 5'-deoxyadenosine degradation I: 1, 0

Biomass reaction Plant Leaf Core auto biomass: 30 H2O [cytosol_0] + 30.027 ATP [cytosol_0] + 0.0003 NAD [cytosol_0] + 0.00015 NADH [cytosol_0] + 0.0001 NADPH [cytosol_0] + 0.00013 NADP [cytosol_0] + 0.000136 CoA [cytosol_0] + 0.0001 FAD [cytosol_0] + 0.0001 Pyridoxal phosphate [cytosol_0] + 0.000543 S-Adenosyl-L-methionine [cytosol_0] + 0.13 L-Glutamate [cytosol_0] + 0.0757 Oxaloacetate [cytosol_0] + 0.15 Glycine [cytosol_0] + 0.161 L-Alanine [cytosol_0] + 0.026 GTP [cytosol_0] + 0.096 L-Lysine [cytosol_0] + 0.098 L-Aspartate [cytosol_0] + 0.0001 FMN [cytosol_0] + 0.11 L-Arginine [cytosol_0] + 0.026 CTP [cytosol_0] + 0.071 L-Glutamine [cytosol_0] + 0.1 L-Serine [cytosol_0] + 0.0001 TPP [cytosol_0] + 0.049 L-Methionine [cytosol_0] + 0.027 UTP [cytosol_0] + 0.024 L-Tryptophan [cytosol_0] + 0.074 L-Phenylalanine [cytosol_0] + 0.049 L-Tyrosine [cytosol_0] + 0.13 Glycerol-3-phosphate [cytosol_0] + 0.029 L-Cysteine [cytosol_0] + 0.0001 Tetrahydrofolate [cytosol_0] + 0.21 Cl- [cytosol_0] + 0.0001 BIOT [cytosol_0] + 0.172 L-Leucine [cytosol_0] + 0.03 dATP [cytosol_0] + 0.038 L-Histidine [cytosol_0] + 0.0001 5-10-Methylenetetrahydrofolate [cytosol_0] + 0.096 L-Proline [cytosol_0] + 0.037 L-Malate [cytosol_0] + 0.056 L-Asparagine [cytosol_0] + 0.013 Citrate [cytosol_0] + 0.127 L-Valine [cytosol_0] + 0.039 L-Lactate [cytosol_0] + 0.096 L-Threonine [cytosol_0] + 0.766 UDP-xylose [cytosol_0] + 0.0001 10-Formyltetrahydrofolate [cytosol_0] + 0.307 K+ [cytosol_0] + 0.329 Palmitate [cytosol_0] + 0.026 dGTP [cytosol_0] + 0.083 L-Isoleucine [cytosol_0] + 0.086 cis-Aconitate [cytosol_0] + 0.0001 5-Methyltetrahydrofolate [cytosol_0] + 0.0001 5-10-Methenyltetrahydrofolate [cytosol_0] + 0.026 dCTP [cytosol_0] + 0.03 TTP [cytosol_0] + 0.015 Oleate [cytosol_0] + 0.55 4-Coumarate [cytosol_0] + 0.001 Phosphopantetheine [cytosol_0] + 0.076 Ferulate [cytosol_0] + 0.011 ocdca [cytosol_0] + 0.0001 5-Formyltetrahydrofolate [cytosol_0] + 0.000975 Phytonadiol [stroma_0] + 0.0377 beta-D-Ribofuranose [cytosol_0] + 0.000155 Plastoquinol-9 [cytosol_0] + 1.59 ALPHA-D-GLUCOSE [cytosol_0] + 0.0001 2,3-dimethoxy-5-methyl-6-[(2E,6E,10E,14E,18E,22E,26E,30E)-3,7,11,15,19,23,27,31,35-nonamethylhexatriaconta-2,6,10,14,18,22,26,30,34-nonaen-1-yl]benzene-1,4-diol [cytosol_0] + 0.2271 FRUCTOSE [cytosol_0] => 30 ADP [cytosol_0] + 30 Phosphate [cytosol_0] + 0.218 PPi [cytosol_0] + 0.766 UDP [cytosol_0] + 30 H+ [cytosol_0] + Biomass [cytosol_0]

Biomass reaction Plant Leaf auto biomass: 30 H2O [cytosol_0] + 30.027 ATP [cytosol_0] + 0.0003 NAD [cytosol_0] + 0.00015 NADH [cytosol_0] + 0.0001 NADPH [cytosol_0] + 0.00013 NADP [cytosol_0] + 0.000136 CoA [cytosol_0] + 0.0001 FAD [cytosol_0] + 0.0001 Pyridoxal phosphate [cytosol_0] + 0.000543 S-Adenosyl-L-methionine [cytosol_0] + 0.13 L-Glutamate [cytosol_0] + 0.0757 Oxaloacetate [cytosol_0] + 0.15 Glycine [cytosol_0] + 0.161 L-Alanine [cytosol_0] + 0.026 GTP [cytosol_0] + 0.096 L-Lysine [cytosol_0] + 0.098 L-Aspartate [cytosol_0] + 0.0001 FMN [cytosol_0] + 0.11 L-Arginine [cytosol_0] + 0.026 CTP [cytosol_0] + 0.071 L-Glutamine [cytosol_0] + 0.1 L-Serine [cytosol_0] + 0.0001 TPP [cytosol_0] + 0.0066 L-Ascorbate [cytosol_0] + 0.049 L-Methionine [cytosol_0] + 0.027 UTP [cytosol_0] + 0.024 L-Tryptophan [cytosol_0] + 0.074 L-Phenylalanine [cytosol_0] + 0.049 L-Tyrosine [cytosol_0] + 0.13 Glycerol-3-phosphate [cytosol_0] + 0.029 L-Cysteine [cytosol_0] + 0.0001 Tetrahydrofolate [cytosol_0] + 0.21 Cl- [cytosol_0] + 0.0001 BIOT [cytosol_0] + 0.172 L-Leucine [cytosol_0] + 0.03 dATP [cytosol_0] + 0.038 L-Histidine [cytosol_0] + 0.0001 5-10-Methylenetetrahydrofolate [cytosol_0] + 0.096 L-Proline [cytosol_0] + 0.037 L-Malate [cytosol_0] + 0.056 L-Asparagine [cytosol_0] + 0.013 Citrate [cytosol_0] + 0.127 L-Valine [cytosol_0] + 0.039 L-Lactate [cytosol_0] + 0.096 L-Threonine [cytosol_0] + 0.766 UDP-xylose [cytosol_0] + 0.0001 10-Formyltetrahydrofolate [cytosol_0] + 0.307 K+ [cytosol_0] + 0.329 Palmitate [cytosol_0] + 0.026 dGTP [cytosol_0] + 0.083 L-Isoleucine [cytosol_0] + 0.086 cis-Aconitate [cytosol_0] + 0.0001 5-Methyltetrahydrofolate [cytosol_0] + 0.0001 5-10-Methenyltetrahydrofolate [cytosol_0] + 0.026 dCTP [cytosol_0] + 0.03 TTP [cytosol_0] + 0.015 Oleate [cytosol_0] + 0.55 4-Coumarate [cytosol_0] + 0.001 Phosphopantetheine [cytosol_0] + 0.076 Ferulate [cytosol_0] + 0.011 ocdca [cytosol_0] + 0.0026 beta-Carotene [cytosol_0] + 0.00033 Vitamin E [cytosol_0] + 0.0001 5-Formyltetrahydrofolate [cytosol_0] + 0.000975 Phytonadiol [stroma_0] + 0.0377 beta-D-Ribofuranose [cytosol_0] + 0.000155 Plastoquinol-9 [cytosol_0] + 1.59 ALPHA-D-GLUCOSE [cytosol_0] + 0.0001 2,3-dimethoxy-5-methyl-6-[(2E,6E,10E,14E,18E,22E,26E,30E)-3,7,11,15,19,23,27,31,35-nonamethylhexatriaconta-2,6,10,14,18,22,26,30,34-nonaen-1-yl]benzene-1,4-diol [cytosol_0] + 0.2271 FRUCTOSE [cytosol_0] => 30 ADP [cytosol_0] + 30 Phosphate [cytosol_0] + 0.218 PPi [cytosol_0] + 0.766 UDP [cytosol_0] + 30 H+ [cytosol_0] + Biomass [cytosol_0]